AGORA2 Bacillus cereus VD014: Tryptophan metabolism
Organism: Bacillus cereus VD014
21 reactions and 44 genes.

1. 5-Hydroxyindoleacetaldehyde:Oxygen Oxidoreductase (5HOXINDACTO2OX), EC 1.2.3.1
   (5-hydroxyindol-3-yl)acetaldehyde + H2O + O2 => 5-Hydroxyindoleacetate + Hydrogen peroxide + H+  (cytosol)
   Genes: WP_000085128.1

2. Acetyl Coenzyme A C-Acetyltransferase (ACACT1r), EC 2.3.1.9
   2 Acetyl-CoA <=> Acetoacetyl-CoA + CoA  (cytosol)
   Genes: IIA_RS25600 or (IIA_RS19015 or IIA_RS16995 or IIA_RS23990) or (WP_000552079.1 or IIA_RS19015 or WP_001206335.1 or IIA_RS16995 or WP_011110498.1 or IIA_RS23990 or WP_001077996.1)

3. 2-Aminomuconate Reductase (AMCOXO), EC 1.5.1.-
   2-aminomuconate(2-) + H2O + H+ + NADPH => 2-oxoadipate(2-) + NADP+ + Ammonium  (cytosol)
   Genes: WP_000259554.1

4. anthranilate synthase (ANS), EC 4.1.3.27
   chorismate + L-glutamine => anthranilate + L-glutamate + H+ + Pyruvate  (cytosol)
   Genes: 1053223.3.1064_1.peg or 1053223.3.1065_2.peg

5. anthranilate phosphoribosyltransferase (ANPRT), EC 2.4.2.18
   anthranilate + 5-Phospho-alpha-D-ribose 1-diphosphate => Diphosphate + N-(5-Phospho-D-ribosyl)anthranilate  (cytosol)
   Genes: 1053223.3.1066_5.peg

6. phosphoribosylanthranilate isomerase (PRAI), EC 5.3.1.24
   N-(5-Phospho-D-ribosyl)anthranilate <=> 1-(2-Carboxyphenylamino)-1-deoxy-D-ribulose 5-phosphate  (cytosol)
   Genes: 1053223.3.1068_6.peg

7. indole-3-glycerol-phosphate synthase (IGPS), EC 4.1.1.48
   1-(2-Carboxyphenylamino)-1-deoxy-D-ribulose 5-phosphate + H+ => C-(3-Indolyl)-glycerol 3-phosphate + CO2 + H2O  (cytosol)
   Genes: 1053223.3.1067_9.peg

8. tryptophan synthase (indoleglycerol phosphate) (TRPS1), EC 4.2.1.20
   C-(3-Indolyl)-glycerol 3-phosphate + L-serine => Glyceraldehyde 3-phosphate + H2O + L-tryptophan  (cytosol)
   Genes: 1053223.3.1069_11.peg or 1053223.3.1070_10.peg

9. (1S,2R)-1-C-(indol-3-yl)glycerol 3-phosphate (TRPS3r), EC 4.2.1.20
   C-(3-Indolyl)-glycerol 3-phosphate <=> Glyceraldehyde 3-phosphate + Indole  (cytosol)
   Genes: (IIA_RS05625 and IIA_RS05630) or IIA_RS21250

10. tryptophan synthase (indole) (TRPS2), EC 4.2.1.122, 4.2.1.20
   Indole + L-serine => H2O + L-tryptophan  (cytosol)
   Genes: (IIA_RS05630 and IIA_RS05625) or IIA_RS21250

11. Tryptophan 2-monooxygenase (L_TRPCOO), EC 1.13.12.3
   O2 + L-tryptophan => CO2 + H2O + Indole-3-acetamide  (cytosol)
   Genes: IIA_RS08625 or IIA_RS09080

12. L-Tryptophan:Oxygen 2, 3-Oxidoreductase (Decyclizing) (TRPO2), EC 1.13.11.11, 1.13.11.52
   O2 + L-tryptophan => N-formyl-L-kynurenine  (cytosol)
   Genes: (IIA_RS13015 or WP_000661972.1) or (IIA_RS13015 or WP_000661972.1)

13. N-Formyl-L-Kynurenine Amidohydrolase (FKYNH), EC 3.5.1.9
   N-formyl-L-kynurenine + H2O => L-kynurenine + Formate + H+  (cytosol)
   Genes: IIA_RS13020

14. anthranilate synthase 2 (ANS2), EC 4.1.3.27
   chorismate + Ammonium => anthranilate + H2O + H+ + Pyruvate  (cytosol)
   Genes: (IIA_RS05605 and IIA_RS05600) or (IIA_RS10795 or WP_000312639.1)

15. 5-(2-Formylethyl)-4,6-dihydroxypicolinate: NADP+ Oxidoreductase (FEDHPNTOR)
   5-(beta-Formylethyl)-4,6-dihydroxypicolinate + H2O + NADP+ <=> 5-(beta-Carboxyethyl)-4,6-dihydroxypicolinate + 2 H+ + NADPH  (cytosol)
   Genes: IIA_RS11125 or WP_000414846.1 or IIA_RS17885 or WP_000726549.1

16. 5-(2-Formylethyl)-4,6-dihydroxypicolinate: NAD+ Oxidoreductase (FEDHPOR)
   5-(beta-Formylethyl)-4,6-dihydroxypicolinate + H2O + NAD+ <=> 5-(beta-Carboxyethyl)-4,6-dihydroxypicolinate + 2 H+ + NADH  (cytosol)
   Genes: IIA_RS11125 or WP_000726549.1 or WP_000414846.1 or IIA_RS17885

17. 3-Hydroxy-L-glutamate 1-carboxy-lyase (HGLUCL)
   3-Hydroxy-L-glutamate + H+ <=> 4-Amino-3-hydroxybutanoate + CO2  (cytosol)
   Genes: IIA_RS04655 or WP_000710667.1

18. 3-Hydroxy-L-Kynurenine Hydrolase (HKYNH), EC 3.7.1.3
   H2O + 3-hydroxy-L-kynurenine => 3-hydroxyanthranilate + L-alanine  (cytosol)
   Genes: IIA_RS13025 or WP_000276303.1

19. Catalase (HMR_4227), EC 1.11.1.6
   2 3-hydroxyanthranilate + 4 O2 => Cinnavalininate + 2 Hydrogen peroxide + 4 H+ + 2 superoxide  (cytosol)
   Genes: WP_000500355.1 or IIA_RS03690 or IIA_RS05190 or WP_001069162.1

20. Picolinic Acid Decarboxylase (PCLAD), EC 4.1.1.45
   cis,cis-2-amino-3-(3-oxoprop-1-enyl)but-2-enedioate + H+ => 2-aminomuconate 6-semialdehyde(1-) + CO2  (cytosol)
   Genes: WP_000108811.1

21. serotonin O-methyltransferase (STNOMT)
   5-Methyltetrahydrofolate + Serotonin <=> 5-Methoxytryptamine + H+ + 5,6,7,8-Tetrahydrofolate  (cytosol)
   Genes: WP_000444379.1 or IIA_RS05465